Others in Escherichia coli KTE121
Subsystem of AGORA2 Escherichia coli KTE121, a genome-scale metabolic model of Escherichia coli KTE121, version 2.01. It holds 6 reactions and 8 genes.

1. Carnityl-CoA dehydratse, EC 4.2.1.149
   L-Carnitinyl-CoA ⇌ crotonobetainyl-CoA + H2O  (cytosol)
   Genes: WP_000004399.1 or A1Y9_RS03505
   MetaNetX MNXR20191

2. 2,3-dihydroxybenzoate adenylate synthase, EC 2.7.7.58
   2,3-Dihydroxybenzoate + ATP + H+ → (2,3-Dihydroxybenzoyl)adenylate + Diphosphate  (cytosol)
   Genes: A1Y9_RS00890
   MetaNetX MNXR1543

3. Protein arginine iminohydrolase
   L-Arginyl-Protein + H2O + H+ ⇌ Ammonium + Protein L-citrulline  (cytosol)
   Genes: A1Y9_RS01230

4. NADPH protein-disulfide oxidoreductase
   NADP+ + Protein dithiol ⇌ H+ + NADPH + Protein disulfide  (cytosol)
   Genes: A1Y9_RS05200
   MetaNetX MNXR7442

5. triphosphoribosyl-dephospho-CoA synthase
   ATP + Dephospho-CoA + H+ ⇌ Adenine + 2-(5-triphosphoribosyl)-3-dephospho-CoA  (cytosol)
   Genes: A1Y9_RS14605 or WP_001295473.1

6. Peptide-methionine thioredoxin-disulfide S-oxidoreductase
   H2O + Peptide-L-methionine + Oxidized thioredoxin ⇌ Peptide-L-methionine (R)-S-oxide + Reduced thioredoxin  (cytosol)
   Genes: A1Y9_RS18535
   MetaNetX MNXR85179

Genes: WP_000004399.1, A1Y9_RS03505, A1Y9_RS00890, A1Y9_RS01230, A1Y9_RS05200, A1Y9_RS14605, WP_001295473.1, A1Y9_RS18535